Lactobacillus paraplantarum DSM 10667 (Tjmoutinho/Lactobacillus): Glycerolipid metabolism
Organism: Lactiplantibacillus paraplantarum DSM 10667
3 reactions and 8 genes.
The model file names no subsystems; reactions are grouped by the subsystem or pathway that their identifiers have in BiGG, VMH, KEGG or MetaCyc, so a group may be only a fragment of its pathway.

reaction | equation | compartment | EC | gene rule | PMID
ATP:glycerol 3-phosphotransferase | ATP + Glycerol <-> ADP + H+ + Glycerol-3-phosphate | cytosol | 2.7.1.30 | 1423789_._3_._peg_._2078 or 1423789_._3_._peg_._2197 or 1423789_._3_._peg_._744 | -
Glycerol:NAD+ oxidoreductase | NAD + Glycerol <-> NADH + H+ + D-Glyceraldehyde | cytosol | 1.1.1.-, 1.1.1.1, 1.1.1.21 | 1423789_._3_._peg_._2040 or 1423789_._3_._peg_._2408 or 1423789_._3_._peg_._2501 or 1423789_._3_._peg_._392 | -
propane-1,3-diol:NAD+ 1-oxidoreductase | NAD + 1,3-Propanediol <-> NADH + H+ + 3-Hydroxypropanal | cytosol | 1.1.1.202 | 1423789_._3_._peg_._2407 or 1423789_._3_._peg_._2407 | -

Genes: 1423789_._3_._peg_._2078, 1423789_._3_._peg_._2197, 1423789_._3_._peg_._744, 1423789_._3_._peg_._2040, 1423789_._3_._peg_._2408, 1423789_._3_._peg_._2501, 1423789_._3_._peg_._392, 1423789_._3_._peg_._2407